One subsystem of L_lactis_310 (DriesClose/Validation-PaRMMoSaHN), a genome-scale metabolic model of an organism or community that the file does not name: 6 reactions and 2 genes.

1. S-Adenosyl-L-homocysteine homocysteinylribohydrolase, EC 3.2.2.9
   H2O + S-Adenosyl-homocysteine <=> Adenine + S-Ribosylhomocysteine  (cytosol)
   Genes: MAHDIM_10920
   KEGG R00194; MetaNetX MNXR95625

2. Methylthioadenosine methylthioribohydrolase, EC 3.2.2.9, 3.2.2.16
   H2O + 5-Methylthioadenosine <=> Adenine + 5-Methylthio-D-ribose  (cytosol)
   Genes: MAHDIM_10920
   KEGG R01401; MetaNetX MNXR101744

3. 5'-deoxyadenosine nuclosidase, EC 3.2.2.9
   H2O + 5'-Deoxyadenosine <=> Adenine + 5'-deoxyribose  (cytosol)
   Genes: MAHDIM_10920
   MetaNetX MNXR95069

4. 5'-deoxyadenosine nuclosidase, EC 3.2.2.9
   H2O + 5'-Deoxyadenosine <=> Adenine + 5-Deoxy-D-ribose  (cytosol)
   Genes: MAHDIM_10920
   MetaNetX MNXR95069

5. S-(5-deoxy-D-ribos-5-yl)-L-homocysteine homocysteine-lyase, EC 4.4.1.21, 3.13.1.2
   H2O + S-Ribosylhomocysteine <=> Homocysteine + D-Ribose  (cytosol)
   Genes: MAHDIM_01955

6. S-ribosylhomocysteine lyase, EC 4.4.1.21, 3.13.1.2
   S-Ribosylhomocysteine <=> Homocysteine + 4-5-dihydroxy-2-3-pentanedione  (cytosol)
   Genes: MAHDIM_01955
   KEGG R01291; MetaNetX MNXR104026

Genes: MAHDIM_10920, MAHDIM_01955

Subsystem: autoinducer AI-2 biosynthesis II (Vibrio)